Vitamin B6 metabolism in Escherichia coli O127:H6 (strain E2348/69 / EPEC)
Subsystem of Path2Models BMID000000140531, a genome-scale metabolic model of Escherichia coli O127:H6 (strain E2348/69 / EPEC). It holds 18 reactions and 17 genes.
The model assigns no subsystems; reactions are grouped by the KEGG pathway of their KEGG reaction, so a group may be only a fragment of its pathway. Arrows are two-way because the pipeline did not curate directions.

1. Pyridoxamine-5'-phosphate:oxygen oxidoreductase (deaminating), EC 1.4.3.5
   H2O + pyridoxamine 5'-phosphate(1-) + dioxygen <-> NH4(+) + pyridoxal 5'-phosphate + hydrogen peroxide  (intracellular)
   Genes: E2348C_1725 or MetaCyc_GJAO_1779_MONOMER

2. Pyridoxamine:oxygen oxidoreductase (deaminating), EC 1.4.3.5
   H2O + dioxygen + pyridoxaminium(1+) <-> NH4(+) + hydrogen peroxide + pyridoxal  (intracellular)
   Genes: E2348C_1725

3. ATP:pyridoxal 5'-phosphotransferase, EC 2.7.1.35
   H(+) + pyridoxal 5'-phosphate + ADP <-> ATP + pyridoxal  (intracellular)
   Genes: E2348C_1723 or E2348C_2604 or MetaCyc_GJAO_2692_MONOMER

4. Pyridoxine:oxygen oxidoreductase (deaminating), EC 1.1.3.12, 1.4.3.5
   dioxygen + pyridoxine <-> hydrogen peroxide + pyridoxal  (intracellular)
   Genes: E2348C_1725

5. Pyridoxine:NADP+ 4-oxidoreductase, EC 1.1.1.65
   H(+) + pyridoxal + NADPH <-> pyridoxine + NADP(+)  (intracellular)
   Genes: E2348C_1725

6. ATP:pyridoxine 5'-phosphotransferase, EC 2.7.1.-, 2.7.1.35
   H(+) + pyridoxine 5'-phosphate(2-) + ADP <-> ATP + pyridoxine  (intracellular)
   Genes: E2348C_1723 or E2348C_2604 or MetaCyc_GJAO_2692_MONOMER

7. pyridoxine-5'-phosphate phosphohydrolase, EC 3.1.3.74
   H2O + pyridoxine 5'-phosphate(2-) <-> pyridoxine + phosphate  (intracellular)
   Genes: E2348C_1723 or E2348C_2604

8. pyridoxal-5'-phosphate phosphohydrolase, EC 3.1.3.74
   pyridoxal + phosphate <-> pyridoxal 5'-phosphate + H2O  (intracellular)
   Genes: E2348C_1723 or E2348C_2604

9. Pyridoxine 5-phosphate:oxygen oxidoreductase, EC 1.4.3.5
   dioxygen + pyridoxine 5'-phosphate(2-) <-> pyridoxal 5'-phosphate + hydrogen peroxide  (intracellular)
   Genes: E2348C_1725 or MetaCyc_GJAO_1779_MONOMER

10. ATP:pyridoxal 5'-phosphotransferase, EC 2.7.1.35
   H(+) + pyridoxamine 5'-phosphate(1-) + ADP <-> ATP + pyridoxaminium(1+)  (intracellular)
   Genes: E2348C_1723 or E2348C_2604 or MetaCyc_GJAO_1777_MONOMER or MetaCyc_GJAO_2692_MONOMER

11. pyridoxamine-5'-phosphate phosphohydrolase, EC 3.1.3.74
   H2O + pyridoxamine 5'-phosphate(1-) <-> pyridoxaminium(1+) + phosphate  (intracellular)
   Genes: E2348C_1723 or E2348C_2604

12. pyridoxine 5'-phosphate synthase, EC 2.6.99.2
   H(+) + 2 H2O + pyridoxine 5'-phosphate(2-) + phosphate <-> 3-ammonio-2-oxopropyl phosphate(1-) + 1-deoxy-D-xylulose 5-phosphate(2-)  (intracellular)
   Genes: E2348C_2841 or MetaCyc_GJAO_2935_MONOMER

13. R07406, EC 1.1.1.262
   2 H(+) + (2S)-2-amino-3-oxo-4-(phosphonatooxy)butanoate <-> 3-ammonio-2-oxopropyl phosphate(1-) + CO(2)  (intracellular)

14. O-Phospho-4-hydroxy-L-threonine phospho-lyase (adding water), EC 4.2.3.1
   H2O + 4-(phosphonooxy)-L-threonine <-> 4-hydroxy-L-threonine + phosphate  (intracellular)
   Genes: E2348C_0004

15. NAD-dependent threonine 4-phosphate dehydrogenase, EC 1.1.1.262
   2 H(+) + NADH(2-) + (2S)-2-amino-3-oxo-4-(phosphonatooxy)butanoate <-> 4-(phosphonooxy)-L-threonine + NAD(+)  (intracellular)
   Genes: E2348C_0055 or E2348C_0569

16. 4-phospho-D-erythronate:NAD+ 2-oxidoreductase, EC 1.1.1.290
   H(+) + NADH(2-) + (R)-3-hydroxy-2-oxo-4-(phosphonatoooxy)butanoate <-> 4-O-phosphonato-D-erythronate(3-) + NAD(+)  (intracellular)
   Genes: E2348C_2460 or MetaCyc_GJAO_2539_MONOMER

17. D-erythrose 4-phosphate:NAD+ oxidoreductase, EC 1.2.1.72
   H2O + D-erythrose 4-phosphate(2-) + NAD(+) <-> 2 H(+) + NADH(2-) + 4-O-phosphonato-D-erythronate(3-)  (intracellular)
   Genes: E2348C_3174 or MetaCyc_GJAO_3291_MONOMER

18. O-Phospho-4-hydroxy-L-threonine:2-oxoglutarate aminotransferase, EC 2.6.1.52
   2-oxoglutarate + 4-(phosphonooxy)-L-threonine <-> (R)-3-hydroxy-2-oxo-4-(phosphonatoooxy)butanoate + L-glutamate  (intracellular)
   Genes: E2348C_0900 or MetaCyc_GJAO_933_MONOMER